Arnold2014_WT_Cntl_Loopless (HAHerrmann/FluxSamplingCol0Fum2): histidine synthesis
Organism: Arabidopsis thaliana
10 reactions and 11 genes.

reaction | equation | compartment | EC | gene rule | PMID
ATPPRT_h: ATP PR-transferase | ATP + 5-Phosphoribosyl 1-pyrophosphate → 5-Phosphoribosyl-ATP + H+, proton + Diphosphate, Pyrophosphate | chloroplast | 2.4.2.17 | ATP-PRT1 or ATP-PRT2 | - Closed in the default model.
PrATPDP_h: Pr-ATP diphosphatase | H2O, water + 5-Phosphoribosyl-ATP → 5-Phosphoribosyl-AMP + 2 H+, proton + Diphosphate, Pyrophosphate | chloroplast | 3.6.1.31 | AT-IE | - Closed in the default model.
PrAMPCy_h: Pr-AMP cyclohydrolase | 5-Phosphoribosyl-AMP + H2O, water → 1-(5-Phosphoribosyl)-5-[(5-phosphoribosylamino)methylideneamino]imidazole-4-carboxamide | chloroplast | 3.5.4.19 | AT-IE | - Closed in the default model.
PAICARPI_h: P-AICAR-P isomerase | 1-(5-Phosphoribosyl)-5-[(5-phosphoribosylamino)methylideneamino]imidazole-4-carboxamide → 5-[(5-phospho-1-deoxyribulos-1-ylamino)methylideneamino]-1-(5-phosphoribosyl)imidazole-4-carboxamide | chloroplast | 5.3.1.16 | APG10 | - Closed in the default model.
IGPS_h: ImGP synthase | Glutamine + 5-[(5-phospho-1-deoxyribulos-1-ylamino)methylideneamino]-1-(5-phosphoribosyl)imidazole-4-carboxamide → Glutamate + 5-Amino-1-(5-Phospho-D-ribosyl)imidazole-4-carboxamide + Erythro-1-imidazol-4-glycerol 3-phosphate | chloroplast | 2.4.2.-, 4.1.3.- | AT-HF | - Closed in the default model.
IGPDA_h: ImGP dehydratase | Erythro-1-imidazol-4-glycerol 3-phosphate → H2O, water + Imidazole acetol-phosphate | chloroplast | 4.2.1.19 | IGPD or HISN5B | - Closed in the default model.
HisolPP_h: Hisol-P phosphatase | Histidinol phosphate + H2O, water → Orthophosphate + Histidinol | chloroplast | 3.1.3.15 | IMPL2 | - Closed in the default model.
HisolPDH_h: Hisol-P dehydrogenase | Histidinol + NAD+ → 2 H+, proton + Histidinal + NADH | chloroplast | 1.1.1.23 | HDH | - Closed in the default model.
HisalPDH_h: Hisal-P dehydrogenase | Histidinal + NAD+ + H2O, water → H+, proton + Histidine + NADH | chloroplast | 1.1.1.23 | HDH | - Closed in the default model.
HisolPTA_h: Hisol-P transaminase | Glutamate + Imidazole acetol-phosphate → alpha-Ketoglutarate, 2-Oxoglutarate + Histidinol phosphate | chloroplast | 2.6.1.9 | HPA1 or HISN6B | - Closed in the default model.